Photobacterium_profundum_SS9_SEED_model (yw595/SEED): Cobalamin synthesis
Organism: Photobacterium profundum SS9
6 reactions and 6 genes.

reaction | equation | compartment | EC | gene rule | PMID
rxn02897: Nicotinate-nucleotide:dimethylbenzimidazole | Nicotinate ribonucleotide + Dimethylbenzimidazole <-> H+ + Niacin + alpha-Ribazole 5'-phosphate | cytosol | 2.4.2.21 | peg.3420 | -
rxn03150: alpha-ribazole 5-phosphate phosphatase | H2O + alpha-Ribazole 5'-phosphate -> Phosphate + H+ + alpha-Ribazole | cytosol | 3.1.3.73 | peg.1072 | -
rxn03538: Adenosylcobalamin 5'-phosphate synthase | alpha-Ribazole + Adenosylcobinamide-GDP <-> GMP + Calomide | cytosol | 2.7.8.26 | peg.3419 | -
rxn03535: ATP:cob(I)yrinic acid-a,c-diamide Cobeta-adenosyltransferase | ATP + Cob(I)yrinate diamide <-> Triphosphate + Adenosyl cobyrinate diamide | cytosol | 2.5.1.17 | peg.3418 | -
rxn03540: adenosylcobyric acid synthase (glutamine-hydrolysing) | 4 H2O + 4 ATP + 4 L-Glutamine + Adenosyl cobyrinate diamide <-> 4 ADP + 4 Phosphate + 4 L-Glutamate + 4 H+ + Adenosylcobyric acid | cytosol | 6.3.5.10 | peg.1068 | -
rxn03537: Adenosyl cobinamide phosphate guanyltransferase | GTP + H+ + Adenosyl cobinamide phosphate <-> PPi + Adenosylcobinamide-GDP | cytosol | 2.7.7.62 | peg.1073 | -

Genes: peg.1072, peg.3420, peg.3418, peg.3419, peg.1073, peg.1068